One subsystem of Lactobacillus hokkaidonensis LOOC260 (Tjmoutinho/Lactobacillus), a genome-scale metabolic model of Paucilactobacillus hokkaidonensis JCM 18461: 7 reactions and 9 genes.
The model file names no subsystems; reactions are grouped by the subsystem or pathway that their identifiers have in BiGG, VMH, KEGG or MetaCyc, so a group may be only a fragment of its pathway.

1. rxn04723, EC 1.2.1.-
   H2O + NAD + 3-Methylsalicylaldehyde <=> NADH + 2 H+ + 3-Methylsalicylate  (cytosol)
   Genes: 1193095_._6_._peg_._1897 or 1193095_._6_._peg_._195

2. (2-naphthyl)methanol:NAD+ oxidoreductase, EC 1.1.1.1
   NAD + (2-Naphthyl)methanol <=> NADH + H+ + 2-Naphthaldehyde  (cytosol)
   Genes: 1193095_._6_._peg_._1740 or 1193095_._6_._peg_._1749 or 1193095_._6_._peg_._1971 or 1193095_._6_._peg_._2038 or 1193095_._6_._peg_._600 or 1193095_._6_._peg_._739 or 1193095_._6_._peg_._869

3. rxn04737, EC 1.2.1.-
   H2O + NAD + 2-Naphthaldehyde <=> NADH + 2 H+ + 2-Naphthoic acid  (cytosol)
   Genes: 1193095_._6_._peg_._1897 or 1193095_._6_._peg_._195

4. salicylaldehyde:NAD+ oxidoreductase, EC 1.2.1.-, 1.2.1.65
   H2O + NAD + Salicylaldehyde <=> NADH + 2 H+ + SALC  (cytosol)
   Genes: 1193095_._6_._peg_._1897 or 1193095_._6_._peg_._195

5. 1-hydroxymethylnaphthalene:NAD+ oxidoreductase, EC 1.1.1.1
   NAD + 1-Naphthalenemethanol <=> NADH + H+ + 1-Naphthaldehyde  (cytosol)
   Genes: 1193095_._6_._peg_._1740 or 1193095_._6_._peg_._1749 or 1193095_._6_._peg_._1971 or 1193095_._6_._peg_._2038 or 1193095_._6_._peg_._600 or 1193095_._6_._peg_._739 or 1193095_._6_._peg_._869

6. rxn04727, EC 1.2.1.-
   H2O + NAD + 1-Naphthaldehyde <=> NADH + 2 H+ + 1-Naphthoic acid  (cytosol)
   Genes: 1193095_._6_._peg_._1897 or 1193095_._6_._peg_._195

7. rxn04744, EC 1.2.1.-
   H2O + NAD + 4-Hydroxymethylsalicylaldehyde <=> NADH + 2 H+ + 4-Hydroxymethylsalicylate  (cytosol)
   Genes: 1193095_._6_._peg_._1897 or 1193095_._6_._peg_._195

Genes: 1193095_._6_._peg_._1897, 1193095_._6_._peg_._195, 1193095_._6_._peg_._1740, 1193095_._6_._peg_._1749, 1193095_._6_._peg_._1971, 1193095_._6_._peg_._2038, 1193095_._6_._peg_._600, 1193095_._6_._peg_._739, 1193095_._6_._peg_._869

Subsystem: Naphthalene degradation